One subsystem of AGORA2 Escherichia coli HM46, a genome-scale metabolic model of Escherichia coli HM46, version 2.01: 22 reactions and 40 genes.

1. Aminoacetone:Oxygen Oxidoreductase (Deaminating) (Flavin-Containing), EC 1.4.3.21, 1.4.3.4, 1.4.3.6
   ammonioacetone + H2O + O2 -> Hydrogen peroxide + methylglyoxal + Ammonium  (cytosol)
   Genes: HM46_RS09605

2. aspartate kinase, irreversible
   L-aspartate + ATP -> 4-Phospho-L-aspartate + ADP  (cytosol)
   Genes: 1308982.3.208.peg or 1308982.3.2679.peg or 1308982.3.3572.peg

3. aspartate-semialdehyde dehydrogenase, EC 1.2.1.11
   L-Aspartate 4-semialdehyde + NADP+ + phosphate <-> 4-Phospho-L-aspartate + H+ + NADPH  (cytosol)
   Genes: 1308982.3.2794_2.peg or 1308982.3.3615_2.peg

4. choline dehydrogenase, EC 1.1.1.-, 1.1.1.1
   Choline + NAD+ -> betaine aldehyde + H+ + NADH  (cytosol)
   Genes: (WP_001159082.1 or HM46_RS06375) or (WP_000645211.1 or HM46_RS22105 or HM46_RS17730 or HM46_RS22240 or WP_001058800.1 or HM46_RS02120 or HM46_RS08985 or HM46_RS06470)

5. betaine-aldehyde dehydrogenase, EC 1.2.1.8
   betaine aldehyde + H2O + NAD+ -> glycine betaine + 2 H+ + NADH  (cytosol)
   Genes: HM46_RS06380

6. betaine-aldehyde dehydrogenase, EC 1.2.1.8
   betaine aldehyde + H2O + NADP+ -> glycine betaine + 2 H+ + NADPH  (cytosol)
   Genes: HM46_RS06380

7. homoserine dehydrogenase (NADH), EC 1.1.1.3
   L-homoserine + NAD+ <-> L-Aspartate 4-semialdehyde + H+ + NADH  (cytosol)
   Genes: 1308982.3.208_1.peg or 1308982.3.3572_1.peg

8. homoserine dehydrogenase (NADPH), EC 1.1.1.3
   L-homoserine + NADP+ <-> L-Aspartate 4-semialdehyde + H+ + NADPH  (cytosol)
   Genes: 1308982.3.208.peg or 1308982.3.3572.peg

9. homoserine kinase, EC 2.7.1.39
   ATP + L-homoserine -> ADP + H+ + O-phosphonato-L-homoserine(2-)  (cytosol)
   Genes: 1308982.3.207_6.peg

10. Threonine Synthase, EC 4.2.3.1
   H2O + O-phosphonato-L-homoserine(2-) -> phosphate + L-threonine  (cytosol)
   Genes: 1308982.3.206.peg

11. Threonine aldolase
   L-threonine -> Acetaldehyde + Glycine  (cytosol)
   Genes: 1308982.3.4042.peg

12. glycine-cleavage complex, EC 1.4.4.2
   Glycine + H+ + Lipoylprotein -> S-Aminomethyldihydrolipoylprotein + CO2  (cytosol)
   Genes: HM46_RS03945

13. glycine cleavage complex, EC 2.1.2.10
   S-Aminomethyldihydrolipoylprotein + 5,6,7,8-Tetrahydrofolate -> Dihydrolipolprotein + 5,10-Methylenetetrahydrofolate + Ammonium  (cytosol)
   Genes: (HM46_RS03950 and HM46_RS03955) or (WP_001028621.1 or HM46_RS11970)

14. glycine-cleavage complex, EC 1.8.1.4
   Dihydrolipolprotein + NAD+ -> H+ + Lipoylprotein + NADH  (cytosol)
   Genes: HM46_RS00445 or (HM46_RS03945 and HM46_RS03950) or (unknown gene and HM46_RS03950 and unknown gene)

15. Glycine Hydroxymethyltransferase, Reversible, EC 2.1.2.1
   L-serine + 5,6,7,8-Tetrahydrofolate <-> Glycine + H2O + 5,10-Methylenetetrahydrofolate  (cytosol)
   Genes: 1308982.3.4160.peg

16. glycine C-acetyltransferase, EC 2.3.1.29
   Acetyl-CoA + Glycine <-> L-2-amino-3-oxobutanoic acid + CoA  (cytosol)
   Genes: 1308982.3.3816_4.peg or 1308982.3.889_5.peg

17. L-threonine dehydrogenase, EC 1.1.1.103
   NAD+ + L-threonine -> L-2-amino-3-oxobutanoic acid + H+ + NADH  (cytosol)
   Genes: 1308982.3.3815.peg

18. L-Threonine Deaminase, EC 4.3.1.19
   L-threonine -> 2-Oxobutanoate + Ammonium  (cytosol)
   Genes: 1308982.3.1033_2.peg or 1308982.3.3466_3.peg

19. O-carbamoyl-L-serine ammonia-lyase (decarboxylating; pyruvate-forming)
   H2O + H+ + O-Carbamoyl-L-serine <-> CO2 + 2 Ammonium + Pyruvate  (cytosol)
   Genes: WP_000626404.1

20. Phosphoserine Transaminase, EC 2.6.1.52
   3-phosphonatooxypyruvate(3-) + L-glutamate -> 2-Oxoglutarate + O-Phospho-L-serine  (cytosol)
   Genes: 1308982.3.4078_2.peg

21. Phosphoserine Phosphatase (L-Serine), EC 3.1.3.3
   H2O + O-Phospho-L-serine -> phosphate + L-serine  (cytosol)
   Genes: 1308982.3.233_4.peg or 1308982.3.4169_6.peg

22. d_Serine deaminase, EC 4.3.1.18
   D-serine -> Ammonium + Pyruvate  (cytosol)
   Genes: HM46_RS20910 or WP_000426453.1

Subsystem: Glycine, serine, alanine, and threonine metabolism